Oxidative phosphorylation in Saccharomyces cerevisiae S288C
Subsystem of Model Exported from COBRA Toolbox (hongzhonglu/yeast_GEM_multi_omics_analysis), a genome-scale metabolic model of Saccharomyces cerevisiae S288C. It holds 10 reactions and 53 genes.

reaction | equation | compartment | EC | gene rule | PMID
r_0226: ATP synthase | ADP + 3 H+ + phosphate => ATP + 2 H+ + H2O | cytoplasm | - | ATP8 and ATP6 and OLI1 and ATP1 and ATP3 and ATP16 and ATP5 and ATP17 and ATP2 and ATP7 and ATP14 and ATP18 and ATP4 and ATP15 and TIM11 and ATP20 and ATP19 | -
r_0568: inorganic diphosphatase | diphosphate + H2O => H+ + 2 phosphate | cytoplasm | - | IPP1 | -
r_0569: inorganic diphosphatase | diphosphate + H2O => H+ + 2 phosphate | cytoplasm | - | PPA2 | -
r_0770: NADH dehydrogenase, cytosolic/mitochondrial | H+ + NADH + ubiquinone-6 => NAD + ubiquinol-6 | cytoplasm | - | NDE2 or NDE1 | -
r_4723: polyphosphate phosphohydrolase, v | H2O + polyphosphate <=> H+ + 2 phosphate | cytoplasm | - | PPX1 or PPN1 | -
r_4724: polyphosphate phosphohydrolase, m | H2O + polyphosphate <=> H+ + 2 phosphate | cytoplasm | - | PPX1 or PPN1 | -
r_4725: polyphosphate phosphohydrolase, n | H2O + polyphosphate <=> H+ + 2 phosphate | cytoplasm | - | PPX1 or PPN1 | -
r_0438: ferrocytochrome-c:oxygen oxidoreductase | ferrocytochrome c + 1.266 H+ + 0.25 oxygen => ferricytochrome c + 0.633 H+ + 0.5 H2O | cytoplasm | - | (COX1 and COX2 and COX3 and COX9 and CYC7 and COX4 and COX13 and COX6 and COX5B and COX12 and COX8 and COX7) or (COX1 and COX2 and COX3 and COX9 and CYC7 and COX4 and COX13 and COX6 and COX12 and COX8 and COX7 and COX5A) or (COX1 and COX2 and COX3 and COX9 and COX4 and COX13 and COX6 and COX5B and CYC1 and COX12 and COX8 and COX7) or (COX1 and COX2 and COX3 and COX9 and COX4 and COX13 and COX6 and CYC1 and COX12 and COX8 and COX7 and COX5A) or (COX1 and COX2 and COX3 and COX9 and COX23 and COX20 and COX18 and COX16 and COX11 and COX19) | -
r_0439: ubiquinol:ferricytochrome c reductase | 2 ferricytochrome c + 1.266 H+ + ubiquinol-6 => 2 ferrocytochrome c + 2.532 H+ + ubiquinone-6 | cytoplasm | - | (COB and COR1 and QCR7 and RIP1 and CYC7 and QCR6 and QCR9 and QCR10 and QCR8 and CYT1 and QCR2) or (COB and COR1 and QCR7 and RIP1 and QCR6 and QCR9 and QCR10 and QCR8 and CYC1 and CYT1 and QCR2) | -
r_4382: thiosulfate:ferricytochrome-c oxidoreductase | 2 ferricytochrome c + 2 thiosulfate <=> 2 ferrocytochrome c + tetrathionate | cytoplasm | - | - | -